One subsystem of Model Exported from COBRA Toolbox (emilpaulitz/PCM), a genome-scale metabolic model of an organism or community that the file does not name: 5926 reactions and 125 genes (part 147 of 225).

4112. photosystem II, EC 1.10.3.9
   2 H2O, water [chloroplast] + 4 H+, proton [chloroplast] + 4 Photon [chloroplast] + 2 Plastoquinone-9 [chloroplast] + 0.00847227 prot_G00024 [chloroplast] + 0.00585607 prot_G00137 [chloroplast] + 0.00852701 prot_G00232 [chloroplast] + 0.0043989 prot_G00284 [chloroplast] + 0.00411388 prot_G00503 [chloroplast] + 0.00354605 prot_G00579 [chloroplast] + 0.00334461 prot_G00816 [chloroplast] + 0.00721216 prot_G01079 [chloroplast] + 0.0106338 prot_G01365 [chloroplast] + 0.0033811 prot_G01664 [chloroplast] + 0.0266649 prot_G01696 [chloroplast] + 0.0118793 prot_G01761 [chloroplast] + 0.0167511 prot_G01767 [chloroplast] + 0.0144323 prot_P56761 [chloroplast] + 0.00342562 prot_P56779 [chloroplast] + 0.00150243 prot_P56781 [chloroplast] + 0.0025454 prot_P56782 [chloroplast] + 0.00239724 prot_P56790 [chloroplast] + 0.00163125 prot_P60129 [chloroplast] + 0.00139477 prot_P61839 [chloroplast] + 0.00161446 prot_P62095 [chloroplast] + 0.00152104 prot_P62100 [chloroplast] + 0.00138054 prot_P62109 [chloroplast] + 0.00172321 prot_P62113 [chloroplast] -> O2, oxygen [chloroplast] + 4 H+, proton [thylakoidLumen] + 2 Plastoquinol-9 [chloroplast]
   Genes: ATTanz_1_CG10590 and ATTanz_1_CG11260 and ATTanz_1_CG11350 and ATTanz_1_CG12230 and ATTanz_1_1G15490 and ATTanz_1_1G42390 and ATTanz_1_1G59910 and ATTanz_1_1G70640 and ATTanz_1_2G14190 and ATTanz_1_2G29960 and ATTanz_1_3G30260 and ATTanz_1_4G28350 and ATTanz_1_5G66040 and AtCg00070 and AtCg00080 and AtCg00220 and AtCg00270 and AtCg00300 and AtCg00550 and AtCg00560 and AtCg00570 and AtCg00580 and AtCg00690 and AtCg00700
   KEGG R09503; MetaNetX MNXR112923

4113. photosystem II, EC 1.10.3.9
   2 H2O, water [chloroplast] + 4 H+, proton [chloroplast] + 4 Photon [chloroplast] + 2 Plastoquinone-9 [chloroplast] + 0.00847227 prot_G00024 [chloroplast] + 0.00585607 prot_G00137 [chloroplast] + 0.00852701 prot_G00232 [chloroplast] + 0.0043989 prot_G00284 [chloroplast] + 0.00411388 prot_G00503 [chloroplast] + 0.00354605 prot_G00579 [chloroplast] + 0.00334461 prot_G00816 [chloroplast] + 0.00721216 prot_G01079 [chloroplast] + 0.0106338 prot_G01365 [chloroplast] + 0.0118793 prot_G01589 [chloroplast] + 0.0033811 prot_G01664 [chloroplast] + 0.0170967 prot_G01731 [chloroplast] + 0.014829 prot_G01779 [chloroplast] + 0.0144323 prot_P56761 [chloroplast] + 0.00342562 prot_P56779 [chloroplast] + 0.00150243 prot_P56781 [chloroplast] + 0.0025454 prot_P56782 [chloroplast] + 0.00239724 prot_P56790 [chloroplast] + 0.00163125 prot_P60129 [chloroplast] + 0.00139477 prot_P61839 [chloroplast] + 0.00161446 prot_P62095 [chloroplast] + 0.00152104 prot_P62100 [chloroplast] + 0.00138054 prot_P62109 [chloroplast] + 0.00172321 prot_P62113 [chloroplast] -> O2, oxygen [chloroplast] + 4 H+, proton [thylakoidLumen] + 2 Plastoquinol-9 [chloroplast]
   Genes: ATTanz_1_CG10300 and ATTanz_1_CG10430 and ATTanz_1_CG11260 and ATTanz_1_CG11450 and ATTanz_1_1G15490 and ATTanz_1_1G42390 and ATTanz_1_1G59910 and ATTanz_1_1G70640 and ATTanz_1_2G14190 and ATTanz_1_2G29960 and ATTanz_1_3G30260 and ATTanz_1_4G28350 and ATTanz_1_5G66040 and AtCg00070 and AtCg00080 and AtCg00220 and AtCg00270 and AtCg00300 and AtCg00550 and AtCg00560 and AtCg00570 and AtCg00580 and AtCg00690 and AtCg00700
   KEGG R09503; MetaNetX MNXR112923

4114. photosystem II, EC 1.10.3.9
   2 H2O, water [chloroplast] + 4 H+, proton [chloroplast] + 4 Photon [chloroplast] + 2 Plastoquinone-9 [chloroplast] + 0.00847227 prot_G00024 [chloroplast] + 0.00585607 prot_G00137 [chloroplast] + 0.00852701 prot_G00232 [chloroplast] + 0.0043989 prot_G00284 [chloroplast] + 0.00411388 prot_G00503 [chloroplast] + 0.00354605 prot_G00579 [chloroplast] + 0.0105973 prot_G00800 [chloroplast] + 0.00334461 prot_G00816 [chloroplast] + 0.00747528 prot_G01199 [chloroplast] + 0.0266649 prot_G01619 [chloroplast] + 0.0033811 prot_G01664 [chloroplast] + 0.0170967 prot_G01673 [chloroplast] + 0.0118793 prot_G01761 [chloroplast] + 0.0144323 prot_P56761 [chloroplast] + 0.00342562 prot_P56779 [chloroplast] + 0.00150243 prot_P56781 [chloroplast] + 0.0025454 prot_P56782 [chloroplast] + 0.00239724 prot_P56790 [chloroplast] + 0.00163125 prot_P60129 [chloroplast] + 0.00139477 prot_P61839 [chloroplast] + 0.00161446 prot_P62095 [chloroplast] + 0.00152104 prot_P62100 [chloroplast] + 0.00138054 prot_P62109 [chloroplast] + 0.00172321 prot_P62113 [chloroplast] -> O2, oxygen [chloroplast] + 4 H+, proton [thylakoidLumen] + 2 Plastoquinol-9 [chloroplast]
   Genes: ATTanz_1_CG10500 and ATTanz_1_CG11250 and ATTanz_1_CG11260 and ATTanz_1_CG12230 and ATTanz_1_1G15490 and ATTanz_1_1G42390 and ATTanz_1_1G59910 and ATTanz_1_1G70640 and ATTanz_1_2G14190 and ATTanz_1_2G29960 and ATTanz_1_3G30260 and ATTanz_1_3G46540 and ATTanz_1_4G14150 and AtCg00070 and AtCg00080 and AtCg00220 and AtCg00270 and AtCg00300 and AtCg00550 and AtCg00560 and AtCg00570 and AtCg00580 and AtCg00690 and AtCg00700
   KEGG R09503; MetaNetX MNXR112923

4115. photosystem II, EC 1.10.3.9
   2 H2O, water [chloroplast] + 4 H+, proton [chloroplast] + 4 Photon [chloroplast] + 2 Plastoquinone-9 [chloroplast] + 0.00847227 prot_G00024 [chloroplast] + 0.00585607 prot_G00137 [chloroplast] + 0.00852701 prot_G00232 [chloroplast] + 0.0043989 prot_G00284 [chloroplast] + 0.00411388 prot_G00503 [chloroplast] + 0.00354605 prot_G00579 [chloroplast] + 0.0105973 prot_G00800 [chloroplast] + 0.00334461 prot_G00816 [chloroplast] + 0.00747528 prot_G01199 [chloroplast] + 0.0266649 prot_G01619 [chloroplast] + 0.0033811 prot_G01740 [chloroplast] + 0.0118793 prot_G01761 [chloroplast] + 0.0167511 prot_G01767 [chloroplast] + 0.0144323 prot_P56761 [chloroplast] + 0.00342562 prot_P56779 [chloroplast] + 0.00150243 prot_P56781 [chloroplast] + 0.0025454 prot_P56782 [chloroplast] + 0.00239724 prot_P56790 [chloroplast] + 0.00163125 prot_P60129 [chloroplast] + 0.00139477 prot_P61839 [chloroplast] + 0.00161446 prot_P62095 [chloroplast] + 0.00152104 prot_P62100 [chloroplast] + 0.00138054 prot_P62109 [chloroplast] + 0.00172321 prot_P62113 [chloroplast] -> O2, oxygen [chloroplast] + 4 H+, proton [thylakoidLumen] + 2 Plastoquinol-9 [chloroplast]
   Genes: ATTanz_1_CG10500 and ATTanz_1_CG11160 and ATTanz_1_CG11350 and ATTanz_1_CG12230 and ATTanz_1_1G15490 and ATTanz_1_1G42390 and ATTanz_1_1G59910 and ATTanz_1_1G70640 and ATTanz_1_2G14190 and ATTanz_1_2G29960 and ATTanz_1_3G30260 and ATTanz_1_3G46540 and ATTanz_1_4G14150 and AtCg00070 and AtCg00080 and AtCg00220 and AtCg00270 and AtCg00300 and AtCg00550 and AtCg00560 and AtCg00570 and AtCg00580 and AtCg00690 and AtCg00700
   KEGG R09503; MetaNetX MNXR112923

4116. photosystem II, EC 1.10.3.9
   2 H2O, water [chloroplast] + 4 H+, proton [chloroplast] + 4 Photon [chloroplast] + 2 Plastoquinone-9 [chloroplast] + 0.00847227 prot_G00024 [chloroplast] + 0.00585607 prot_G00137 [chloroplast] + 0.00852701 prot_G00232 [chloroplast] + 0.0043989 prot_G00284 [chloroplast] + 0.00411388 prot_G00503 [chloroplast] + 0.00354605 prot_G00579 [chloroplast] + 0.0105973 prot_G00800 [chloroplast] + 0.00334461 prot_G00816 [chloroplast] + 0.00747528 prot_G01199 [chloroplast] + 0.0266649 prot_G01619 [chloroplast] + 0.0170967 prot_G01717 [chloroplast] + 0.0118793 prot_G01761 [chloroplast] + 0.0033811 prot_G01765 [chloroplast] + 0.0144323 prot_P56761 [chloroplast] + 0.00342562 prot_P56779 [chloroplast] + 0.00150243 prot_P56781 [chloroplast] + 0.0025454 prot_P56782 [chloroplast] + 0.00239724 prot_P56790 [chloroplast] + 0.00163125 prot_P60129 [chloroplast] + 0.00139477 prot_P61839 [chloroplast] + 0.00161446 prot_P62095 [chloroplast] + 0.00152104 prot_P62100 [chloroplast] + 0.00138054 prot_P62109 [chloroplast] + 0.00172321 prot_P62113 [chloroplast] -> O2, oxygen [chloroplast] + 4 H+, proton [thylakoidLumen] + 2 Plastoquinol-9 [chloroplast]
   Genes: ATTanz_1_CG10500 and ATTanz_1_CG11150 and ATTanz_1_CG11360 and ATTanz_1_CG12230 and ATTanz_1_1G15490 and ATTanz_1_1G42390 and ATTanz_1_1G59910 and ATTanz_1_1G70640 and ATTanz_1_2G14190 and ATTanz_1_2G29960 and ATTanz_1_3G30260 and ATTanz_1_3G46540 and ATTanz_1_4G14150 and AtCg00070 and AtCg00080 and AtCg00220 and AtCg00270 and AtCg00300 and AtCg00550 and AtCg00560 and AtCg00570 and AtCg00580 and AtCg00690 and AtCg00700
   KEGG R09503; MetaNetX MNXR112923

4117. photosystem II, EC 1.10.3.9
   2 H2O, water [chloroplast] + 4 H+, proton [chloroplast] + 4 Photon [chloroplast] + 2 Plastoquinone-9 [chloroplast] + 0.00847227 prot_G00024 [chloroplast] + 0.00585607 prot_G00137 [chloroplast] + 0.00852701 prot_G00232 [chloroplast] + 0.0043989 prot_G00284 [chloroplast] + 0.00411388 prot_G00503 [chloroplast] + 0.00354605 prot_G00579 [chloroplast] + 0.0105973 prot_G00800 [chloroplast] + 0.00334461 prot_G00816 [chloroplast] + 0.00747528 prot_G01199 [chloroplast] + 0.0170967 prot_G01673 [chloroplast] + 0.0266649 prot_G01696 [chloroplast] + 0.0033811 prot_G01740 [chloroplast] + 0.0118793 prot_G01761 [chloroplast] + 0.0144323 prot_P56761 [chloroplast] + 0.00342562 prot_P56779 [chloroplast] + 0.00150243 prot_P56781 [chloroplast] + 0.0025454 prot_P56782 [chloroplast] + 0.00239724 prot_P56790 [chloroplast] + 0.00163125 prot_P60129 [chloroplast] + 0.00139477 prot_P61839 [chloroplast] + 0.00161446 prot_P62095 [chloroplast] + 0.00152104 prot_P62100 [chloroplast] + 0.00138054 prot_P62109 [chloroplast] + 0.00172321 prot_P62113 [chloroplast] -> O2, oxygen [chloroplast] + 4 H+, proton [thylakoidLumen] + 2 Plastoquinol-9 [chloroplast]
   Genes: ATTanz_1_CG10590 and ATTanz_1_CG11160 and ATTanz_1_CG11250 and ATTanz_1_CG12230 and ATTanz_1_1G15490 and ATTanz_1_1G42390 and ATTanz_1_1G59910 and ATTanz_1_1G70640 and ATTanz_1_2G14190 and ATTanz_1_2G29960 and ATTanz_1_3G30260 and ATTanz_1_3G46540 and ATTanz_1_4G14150 and AtCg00070 and AtCg00080 and AtCg00220 and AtCg00270 and AtCg00300 and AtCg00550 and AtCg00560 and AtCg00570 and AtCg00580 and AtCg00690 and AtCg00700
   KEGG R09503; MetaNetX MNXR112923

4118. photosystem II, EC 1.10.3.9
   2 H2O, water [chloroplast] + 4 H+, proton [chloroplast] + 4 Photon [chloroplast] + 2 Plastoquinone-9 [chloroplast] + 0.00847227 prot_G00024 [chloroplast] + 0.00585607 prot_G00137 [chloroplast] + 0.00852701 prot_G00232 [chloroplast] + 0.0043989 prot_G00284 [chloroplast] + 0.00411388 prot_G00503 [chloroplast] + 0.00354605 prot_G00579 [chloroplast] + 0.0105973 prot_G00800 [chloroplast] + 0.00334461 prot_G00816 [chloroplast] + 0.00747528 prot_G01199 [chloroplast] + 0.0033811 prot_G01664 [chloroplast] + 0.0266649 prot_G01696 [chloroplast] + 0.0170967 prot_G01717 [chloroplast] + 0.0118793 prot_G01761 [chloroplast] + 0.0144323 prot_P56761 [chloroplast] + 0.00342562 prot_P56779 [chloroplast] + 0.00150243 prot_P56781 [chloroplast] + 0.0025454 prot_P56782 [chloroplast] + 0.00239724 prot_P56790 [chloroplast] + 0.00163125 prot_P60129 [chloroplast] + 0.00139477 prot_P61839 [chloroplast] + 0.00161446 prot_P62095 [chloroplast] + 0.00152104 prot_P62100 [chloroplast] + 0.00138054 prot_P62109 [chloroplast] + 0.00172321 prot_P62113 [chloroplast] -> O2, oxygen [chloroplast] + 4 H+, proton [thylakoidLumen] + 2 Plastoquinol-9 [chloroplast]
   Genes: ATTanz_1_CG10590 and ATTanz_1_CG11150 and ATTanz_1_CG11260 and ATTanz_1_CG12230 and ATTanz_1_1G15490 and ATTanz_1_1G42390 and ATTanz_1_1G59910 and ATTanz_1_1G70640 and ATTanz_1_2G14190 and ATTanz_1_2G29960 and ATTanz_1_3G30260 and ATTanz_1_3G46540 and ATTanz_1_4G14150 and AtCg00070 and AtCg00080 and AtCg00220 and AtCg00270 and AtCg00300 and AtCg00550 and AtCg00560 and AtCg00570 and AtCg00580 and AtCg00690 and AtCg00700
   KEGG R09503; MetaNetX MNXR112923

4119. photosystem II, EC 1.10.3.9
   2 H2O, water [chloroplast] + 4 H+, proton [chloroplast] + 4 Photon [chloroplast] + 2 Plastoquinone-9 [chloroplast] + 0.00847227 prot_G00024 [chloroplast] + 0.00585607 prot_G00137 [chloroplast] + 0.00852701 prot_G00232 [chloroplast] + 0.0043989 prot_G00284 [chloroplast] + 0.00411388 prot_G00503 [chloroplast] + 0.00354605 prot_G00579 [chloroplast] + 0.0105973 prot_G00800 [chloroplast] + 0.00334461 prot_G00816 [chloroplast] + 0.00747528 prot_G01199 [chloroplast] + 0.0266649 prot_G01619 [chloroplast] + 0.0170967 prot_G01639 [chloroplast] + 0.0033811 prot_G01684 [chloroplast] + 0.0118793 prot_G01761 [chloroplast] + 0.0144323 prot_P56761 [chloroplast] + 0.00342562 prot_P56779 [chloroplast] + 0.00150243 prot_P56781 [chloroplast] + 0.0025454 prot_P56782 [chloroplast] + 0.00239724 prot_P56790 [chloroplast] + 0.00163125 prot_P60129 [chloroplast] + 0.00139477 prot_P61839 [chloroplast] + 0.00161446 prot_P62095 [chloroplast] + 0.00152104 prot_P62100 [chloroplast] + 0.00138054 prot_P62109 [chloroplast] + 0.00172321 prot_P62113 [chloroplast] -> O2, oxygen [chloroplast] + 4 H+, proton [thylakoidLumen] + 2 Plastoquinol-9 [chloroplast]
   Genes: ATTanz_1_CG10500 and ATTanz_1_CG10930 and ATTanz_1_CG11570 and ATTanz_1_CG12230 and ATTanz_1_1G15490 and ATTanz_1_1G42390 and ATTanz_1_1G59910 and ATTanz_1_1G70640 and ATTanz_1_2G14190 and ATTanz_1_2G29960 and ATTanz_1_3G30260 and ATTanz_1_3G46540 and ATTanz_1_4G14150 and AtCg00070 and AtCg00080 and AtCg00220 and AtCg00270 and AtCg00300 and AtCg00550 and AtCg00560 and AtCg00570 and AtCg00580 and AtCg00690 and AtCg00700
   KEGG R09503; MetaNetX MNXR112923

4120. photosystem II, EC 1.10.3.9
   2 H2O, water [chloroplast] + 4 H+, proton [chloroplast] + 4 Photon [chloroplast] + 2 Plastoquinone-9 [chloroplast] + 0.00847227 prot_G00024 [chloroplast] + 0.00585607 prot_G00137 [chloroplast] + 0.00852701 prot_G00232 [chloroplast] + 0.0043989 prot_G00284 [chloroplast] + 0.00411388 prot_G00503 [chloroplast] + 0.00354605 prot_G00579 [chloroplast] + 0.0105973 prot_G00800 [chloroplast] + 0.00334461 prot_G00816 [chloroplast] + 0.00747528 prot_G01199 [chloroplast] + 0.0266649 prot_G01619 [chloroplast] + 0.0033811 prot_G01636 [chloroplast] + 0.0170967 prot_G01731 [chloroplast] + 0.0118793 prot_G01761 [chloroplast] + 0.0144323 prot_P56761 [chloroplast] + 0.00342562 prot_P56779 [chloroplast] + 0.00150243 prot_P56781 [chloroplast] + 0.0025454 prot_P56782 [chloroplast] + 0.00239724 prot_P56790 [chloroplast] + 0.00163125 prot_P60129 [chloroplast] + 0.00139477 prot_P61839 [chloroplast] + 0.00161446 prot_P62095 [chloroplast] + 0.00152104 prot_P62100 [chloroplast] + 0.00138054 prot_P62109 [chloroplast] + 0.00172321 prot_P62113 [chloroplast] -> O2, oxygen [chloroplast] + 4 H+, proton [thylakoidLumen] + 2 Plastoquinol-9 [chloroplast]
   Genes: ATTanz_1_CG10500 and ATTanz_1_CG11040 and ATTanz_1_CG11450 and ATTanz_1_CG12230 and ATTanz_1_1G15490 and ATTanz_1_1G42390 and ATTanz_1_1G59910 and ATTanz_1_1G70640 and ATTanz_1_2G14190 and ATTanz_1_2G29960 and ATTanz_1_3G30260 and ATTanz_1_3G46540 and ATTanz_1_4G14150 and AtCg00070 and AtCg00080 and AtCg00220 and AtCg00270 and AtCg00300 and AtCg00550 and AtCg00560 and AtCg00570 and AtCg00580 and AtCg00690 and AtCg00700
   KEGG R09503; MetaNetX MNXR112923

4121. photosystem II, EC 1.10.3.9
   2 H2O, water [chloroplast] + 4 H+, proton [chloroplast] + 4 Photon [chloroplast] + 2 Plastoquinone-9 [chloroplast] + 0.00847227 prot_G00024 [chloroplast] + 0.00585607 prot_G00137 [chloroplast] + 0.00852701 prot_G00232 [chloroplast] + 0.0043989 prot_G00284 [chloroplast] + 0.00411388 prot_G00503 [chloroplast] + 0.00354605 prot_G00579 [chloroplast] + 0.0105973 prot_G00800 [chloroplast] + 0.00334461 prot_G00816 [chloroplast] + 0.00747528 prot_G01199 [chloroplast] + 0.0170967 prot_G01601 [chloroplast] + 0.0266649 prot_G01619 [chloroplast] + 0.0033811 prot_G01722 [chloroplast] + 0.0118793 prot_G01761 [chloroplast] + 0.0144323 prot_P56761 [chloroplast] + 0.00342562 prot_P56779 [chloroplast] + 0.00150243 prot_P56781 [chloroplast] + 0.0025454 prot_P56782 [chloroplast] + 0.00239724 prot_P56790 [chloroplast] + 0.00163125 prot_P60129 [chloroplast] + 0.00139477 prot_P61839 [chloroplast] + 0.00161446 prot_P62095 [chloroplast] + 0.00152104 prot_P62100 [chloroplast] + 0.00138054 prot_P62109 [chloroplast] + 0.00172321 prot_P62113 [chloroplast] -> O2, oxygen [chloroplast] + 4 H+, proton [thylakoidLumen] + 2 Plastoquinol-9 [chloroplast]
   Genes: ATTanz_1_CG10500 and ATTanz_1_CG11030 and ATTanz_1_CG11460 and ATTanz_1_CG12230 and ATTanz_1_1G15490 and ATTanz_1_1G42390 and ATTanz_1_1G59910 and ATTanz_1_1G70640 and ATTanz_1_2G14190 and ATTanz_1_2G29960 and ATTanz_1_3G30260 and ATTanz_1_3G46540 and ATTanz_1_4G14150 and AtCg00070 and AtCg00080 and AtCg00220 and AtCg00270 and AtCg00300 and AtCg00550 and AtCg00560 and AtCg00570 and AtCg00580 and AtCg00690 and AtCg00700
   KEGG R09503; MetaNetX MNXR112923

4122. photosystem II, EC 1.10.3.9
   2 H2O, water [chloroplast] + 4 H+, proton [chloroplast] + 4 Photon [chloroplast] + 2 Plastoquinone-9 [chloroplast] + 0.00847227 prot_G00024 [chloroplast] + 0.00585607 prot_G00137 [chloroplast] + 0.00852701 prot_G00232 [chloroplast] + 0.0043989 prot_G00284 [chloroplast] + 0.00411388 prot_G00503 [chloroplast] + 0.00354605 prot_G00579 [chloroplast] + 0.0105973 prot_G00800 [chloroplast] + 0.00334461 prot_G00816 [chloroplast] + 0.00747528 prot_G01199 [chloroplast] + 0.0033811 prot_G01636 [chloroplast] + 0.0266649 prot_G01696 [chloroplast] + 0.0118793 prot_G01761 [chloroplast] + 0.0167511 prot_G01767 [chloroplast] + 0.0144323 prot_P56761 [chloroplast] + 0.00342562 prot_P56779 [chloroplast] + 0.00150243 prot_P56781 [chloroplast] + 0.0025454 prot_P56782 [chloroplast] + 0.00239724 prot_P56790 [chloroplast] + 0.00163125 prot_P60129 [chloroplast] + 0.00139477 prot_P61839 [chloroplast] + 0.00161446 prot_P62095 [chloroplast] + 0.00152104 prot_P62100 [chloroplast] + 0.00138054 prot_P62109 [chloroplast] + 0.00172321 prot_P62113 [chloroplast] -> O2, oxygen [chloroplast] + 4 H+, proton [thylakoidLumen] + 2 Plastoquinol-9 [chloroplast]
   Genes: ATTanz_1_CG10590 and ATTanz_1_CG11040 and ATTanz_1_CG11350 and ATTanz_1_CG12230 and ATTanz_1_1G15490 and ATTanz_1_1G42390 and ATTanz_1_1G59910 and ATTanz_1_1G70640 and ATTanz_1_2G14190 and ATTanz_1_2G29960 and ATTanz_1_3G30260 and ATTanz_1_3G46540 and ATTanz_1_4G14150 and AtCg00070 and AtCg00080 and AtCg00220 and AtCg00270 and AtCg00300 and AtCg00550 and AtCg00560 and AtCg00570 and AtCg00580 and AtCg00690 and AtCg00700
   KEGG R09503; MetaNetX MNXR112923

4123. photosystem II, EC 1.10.3.9
   2 H2O, water [chloroplast] + 4 H+, proton [chloroplast] + 4 Photon [chloroplast] + 2 Plastoquinone-9 [chloroplast] + 0.00847227 prot_G00024 [chloroplast] + 0.00585607 prot_G00137 [chloroplast] + 0.00852701 prot_G00232 [chloroplast] + 0.0043989 prot_G00284 [chloroplast] + 0.00411388 prot_G00503 [chloroplast] + 0.00354605 prot_G00579 [chloroplast] + 0.0105973 prot_G00800 [chloroplast] + 0.00334461 prot_G00816 [chloroplast] + 0.00747528 prot_G01199 [chloroplast] + 0.0170967 prot_G01601 [chloroplast] + 0.0266649 prot_G01696 [chloroplast] + 0.0118793 prot_G01761 [chloroplast] + 0.0033811 prot_G01765 [chloroplast] + 0.0144323 prot_P56761 [chloroplast] + 0.00342562 prot_P56779 [chloroplast] + 0.00150243 prot_P56781 [chloroplast] + 0.0025454 prot_P56782 [chloroplast] + 0.00239724 prot_P56790 [chloroplast] + 0.00163125 prot_P60129 [chloroplast] + 0.00139477 prot_P61839 [chloroplast] + 0.00161446 prot_P62095 [chloroplast] + 0.00152104 prot_P62100 [chloroplast] + 0.00138054 prot_P62109 [chloroplast] + 0.00172321 prot_P62113 [chloroplast] -> O2, oxygen [chloroplast] + 4 H+, proton [thylakoidLumen] + 2 Plastoquinol-9 [chloroplast]
   Genes: ATTanz_1_CG10590 and ATTanz_1_CG11030 and ATTanz_1_CG11360 and ATTanz_1_CG12230 and ATTanz_1_1G15490 and ATTanz_1_1G42390 and ATTanz_1_1G59910 and ATTanz_1_1G70640 and ATTanz_1_2G14190 and ATTanz_1_2G29960 and ATTanz_1_3G30260 and ATTanz_1_3G46540 and ATTanz_1_4G14150 and AtCg00070 and AtCg00080 and AtCg00220 and AtCg00270 and AtCg00300 and AtCg00550 and AtCg00560 and AtCg00570 and AtCg00580 and AtCg00690 and AtCg00700
   KEGG R09503; MetaNetX MNXR112923

4124. photosystem II, EC 1.10.3.9
   2 H2O, water [chloroplast] + 4 H+, proton [chloroplast] + 4 Photon [chloroplast] + 2 Plastoquinone-9 [chloroplast] + 0.00847227 prot_G00024 [chloroplast] + 0.00585607 prot_G00137 [chloroplast] + 0.00852701 prot_G00232 [chloroplast] + 0.0043989 prot_G00284 [chloroplast] + 0.00411388 prot_G00503 [chloroplast] + 0.00354605 prot_G00579 [chloroplast] + 0.00334461 prot_G00816 [chloroplast] + 0.00721216 prot_G01079 [chloroplast] + 0.0106338 prot_G01365 [chloroplast] + 0.0118793 prot_G01589 [chloroplast] + 0.0170967 prot_G01673 [chloroplast] + 0.0033811 prot_G01722 [chloroplast] + 0.014829 prot_G01779 [chloroplast] + 0.0144323 prot_P56761 [chloroplast] + 0.00342562 prot_P56779 [chloroplast] + 0.00150243 prot_P56781 [chloroplast] + 0.0025454 prot_P56782 [chloroplast] + 0.00239724 prot_P56790 [chloroplast] + 0.00163125 prot_P60129 [chloroplast] + 0.00139477 prot_P61839 [chloroplast] + 0.00161446 prot_P62095 [chloroplast] + 0.00152104 prot_P62100 [chloroplast] + 0.00138054 prot_P62109 [chloroplast] + 0.00172321 prot_P62113 [chloroplast] -> O2, oxygen [chloroplast] + 4 H+, proton [thylakoidLumen] + 2 Plastoquinol-9 [chloroplast]
   Genes: ATTanz_1_CG10300 and ATTanz_1_CG10430 and ATTanz_1_CG11250 and ATTanz_1_CG11460 and ATTanz_1_1G15490 and ATTanz_1_1G42390 and ATTanz_1_1G59910 and ATTanz_1_1G70640 and ATTanz_1_2G14190 and ATTanz_1_2G29960 and ATTanz_1_3G30260 and ATTanz_1_4G28350 and ATTanz_1_5G66040 and AtCg00070 and AtCg00080 and AtCg00220 and AtCg00270 and AtCg00300 and AtCg00550 and AtCg00560 and AtCg00570 and AtCg00580 and AtCg00690 and AtCg00700
   KEGG R09503; MetaNetX MNXR112923

4125. photosystem II, EC 1.10.3.9
   2 H2O, water [chloroplast] + 4 H+, proton [chloroplast] + 4 Photon [chloroplast] + 2 Plastoquinone-9 [chloroplast] + 0.00847227 prot_G00024 [chloroplast] + 0.00585607 prot_G00137 [chloroplast] + 0.00852701 prot_G00232 [chloroplast] + 0.0043989 prot_G00284 [chloroplast] + 0.00411388 prot_G00503 [chloroplast] + 0.00354605 prot_G00579 [chloroplast] + 0.0105973 prot_G00800 [chloroplast] + 0.00334461 prot_G00816 [chloroplast] + 0.00747528 prot_G01199 [chloroplast] + 0.0033811 prot_G01568 [chloroplast] + 0.0266649 prot_G01696 [chloroplast] + 0.0170967 prot_G01731 [chloroplast] + 0.0118793 prot_G01761 [chloroplast] + 0.0144323 prot_P56761 [chloroplast] + 0.00342562 prot_P56779 [chloroplast] + 0.00150243 prot_P56781 [chloroplast] + 0.0025454 prot_P56782 [chloroplast] + 0.00239724 prot_P56790 [chloroplast] + 0.00163125 prot_P60129 [chloroplast] + 0.00139477 prot_P61839 [chloroplast] + 0.00161446 prot_P62095 [chloroplast] + 0.00152104 prot_P62100 [chloroplast] + 0.00138054 prot_P62109 [chloroplast] + 0.00172321 prot_P62113 [chloroplast] -> O2, oxygen [chloroplast] + 4 H+, proton [thylakoidLumen] + 2 Plastoquinol-9 [chloroplast]
   Genes: ATTanz_1_CG10590 and ATTanz_1_CG10940 and ATTanz_1_CG11450 and ATTanz_1_CG12230 and ATTanz_1_1G15490 and ATTanz_1_1G42390 and ATTanz_1_1G59910 and ATTanz_1_1G70640 and ATTanz_1_2G14190 and ATTanz_1_2G29960 and ATTanz_1_3G30260 and ATTanz_1_3G46540 and ATTanz_1_4G14150 and AtCg00070 and AtCg00080 and AtCg00220 and AtCg00270 and AtCg00300 and AtCg00550 and AtCg00560 and AtCg00570 and AtCg00580 and AtCg00690 and AtCg00700
   KEGG R09503; MetaNetX MNXR112923

4126. photosystem II, EC 1.10.3.9
   2 H2O, water [chloroplast] + 4 H+, proton [chloroplast] + 4 Photon [chloroplast] + 2 Plastoquinone-9 [chloroplast] + 0.00847227 prot_G00024 [chloroplast] + 0.00585607 prot_G00137 [chloroplast] + 0.00852701 prot_G00232 [chloroplast] + 0.0043989 prot_G00284 [chloroplast] + 0.00411388 prot_G00503 [chloroplast] + 0.00354605 prot_G00579 [chloroplast] + 0.0105973 prot_G00800 [chloroplast] + 0.00334461 prot_G00816 [chloroplast] + 0.00747528 prot_G01199 [chloroplast] + 0.0170967 prot_G01639 [chloroplast] + 0.0266649 prot_G01696 [chloroplast] + 0.0033811 prot_G01722 [chloroplast] + 0.0118793 prot_G01761 [chloroplast] + 0.0144323 prot_P56761 [chloroplast] + 0.00342562 prot_P56779 [chloroplast] + 0.00150243 prot_P56781 [chloroplast] + 0.0025454 prot_P56782 [chloroplast] + 0.00239724 prot_P56790 [chloroplast] + 0.00163125 prot_P60129 [chloroplast] + 0.00139477 prot_P61839 [chloroplast] + 0.00161446 prot_P62095 [chloroplast] + 0.00152104 prot_P62100 [chloroplast] + 0.00138054 prot_P62109 [chloroplast] + 0.00172321 prot_P62113 [chloroplast] -> O2, oxygen [chloroplast] + 4 H+, proton [thylakoidLumen] + 2 Plastoquinol-9 [chloroplast]
   Genes: ATTanz_1_CG10590 and ATTanz_1_CG10930 and ATTanz_1_CG11460 and ATTanz_1_CG12230 and ATTanz_1_1G15490 and ATTanz_1_1G42390 and ATTanz_1_1G59910 and ATTanz_1_1G70640 and ATTanz_1_2G14190 and ATTanz_1_2G29960 and ATTanz_1_3G30260 and ATTanz_1_3G46540 and ATTanz_1_4G14150 and AtCg00070 and AtCg00080 and AtCg00220 and AtCg00270 and AtCg00300 and AtCg00550 and AtCg00560 and AtCg00570 and AtCg00580 and AtCg00690 and AtCg00700
   KEGG R09503; MetaNetX MNXR112923

4127. photosystem II, EC 1.10.3.9
   2 H2O, water [chloroplast] + 4 H+, proton [chloroplast] + 4 Photon [chloroplast] + 2 Plastoquinone-9 [chloroplast] + 0.00847227 prot_G00024 [chloroplast] + 0.00585607 prot_G00137 [chloroplast] + 0.00852701 prot_G00232 [chloroplast] + 0.0043989 prot_G00284 [chloroplast] + 0.00411388 prot_G00503 [chloroplast] + 0.00354605 prot_G00579 [chloroplast] + 0.0105973 prot_G00800 [chloroplast] + 0.00334461 prot_G00816 [chloroplast] + 0.00747528 prot_G01199 [chloroplast] + 0.0170967 prot_G01673 [chloroplast] + 0.0266649 prot_G01698 [chloroplast] + 0.0033811 prot_G01740 [chloroplast] + 0.0118793 prot_G01761 [chloroplast] + 0.0144323 prot_P56761 [chloroplast] + 0.00342562 prot_P56779 [chloroplast] + 0.00150243 prot_P56781 [chloroplast] + 0.0025454 prot_P56782 [chloroplast] + 0.00239724 prot_P56790 [chloroplast] + 0.00163125 prot_P60129 [chloroplast] + 0.00139477 prot_P61839 [chloroplast] + 0.00161446 prot_P62095 [chloroplast] + 0.00152104 prot_P62100 [chloroplast] + 0.00138054 prot_P62109 [chloroplast] + 0.00172321 prot_P62113 [chloroplast] -> O2, oxygen [chloroplast] + 4 H+, proton [thylakoidLumen] + 2 Plastoquinol-9 [chloroplast]
   Genes: ATTanz_1_CG10540 and ATTanz_1_CG11160 and ATTanz_1_CG11250 and ATTanz_1_CG12230 and ATTanz_1_1G15490 and ATTanz_1_1G42390 and ATTanz_1_1G59910 and ATTanz_1_1G70640 and ATTanz_1_2G14190 and ATTanz_1_2G29960 and ATTanz_1_3G30260 and ATTanz_1_3G46540 and ATTanz_1_4G14150 and AtCg00070 and AtCg00080 and AtCg00220 and AtCg00270 and AtCg00300 and AtCg00550 and AtCg00560 and AtCg00570 and AtCg00580 and AtCg00690 and AtCg00700
   KEGG R09503; MetaNetX MNXR112923

4128. photosystem II, EC 1.10.3.9
   2 H2O, water [chloroplast] + 4 H+, proton [chloroplast] + 4 Photon [chloroplast] + 2 Plastoquinone-9 [chloroplast] + 0.00847227 prot_G00024 [chloroplast] + 0.00585607 prot_G00137 [chloroplast] + 0.00852701 prot_G00232 [chloroplast] + 0.0043989 prot_G00284 [chloroplast] + 0.00411388 prot_G00503 [chloroplast] + 0.00354605 prot_G00579 [chloroplast] + 0.0105973 prot_G00800 [chloroplast] + 0.00334461 prot_G00816 [chloroplast] + 0.00747528 prot_G01199 [chloroplast] + 0.0033811 prot_G01664 [chloroplast] + 0.0266649 prot_G01698 [chloroplast] + 0.0170967 prot_G01717 [chloroplast] + 0.0118793 prot_G01761 [chloroplast] + 0.0144323 prot_P56761 [chloroplast] + 0.00342562 prot_P56779 [chloroplast] + 0.00150243 prot_P56781 [chloroplast] + 0.0025454 prot_P56782 [chloroplast] + 0.00239724 prot_P56790 [chloroplast] + 0.00163125 prot_P60129 [chloroplast] + 0.00139477 prot_P61839 [chloroplast] + 0.00161446 prot_P62095 [chloroplast] + 0.00152104 prot_P62100 [chloroplast] + 0.00138054 prot_P62109 [chloroplast] + 0.00172321 prot_P62113 [chloroplast] -> O2, oxygen [chloroplast] + 4 H+, proton [thylakoidLumen] + 2 Plastoquinol-9 [chloroplast]
   Genes: ATTanz_1_CG10540 and ATTanz_1_CG11150 and ATTanz_1_CG11260 and ATTanz_1_CG12230 and ATTanz_1_1G15490 and ATTanz_1_1G42390 and ATTanz_1_1G59910 and ATTanz_1_1G70640 and ATTanz_1_2G14190 and ATTanz_1_2G29960 and ATTanz_1_3G30260 and ATTanz_1_3G46540 and ATTanz_1_4G14150 and AtCg00070 and AtCg00080 and AtCg00220 and AtCg00270 and AtCg00300 and AtCg00550 and AtCg00560 and AtCg00570 and AtCg00580 and AtCg00690 and AtCg00700
   KEGG R09503; MetaNetX MNXR112923

4129. photosystem II, EC 1.10.3.9
   2 H2O, water [chloroplast] + 4 H+, proton [chloroplast] + 4 Photon [chloroplast] + 2 Plastoquinone-9 [chloroplast] + 0.00847227 prot_G00024 [chloroplast] + 0.00585607 prot_G00137 [chloroplast] + 0.00852701 prot_G00232 [chloroplast] + 0.0043989 prot_G00284 [chloroplast] + 0.00411388 prot_G00503 [chloroplast] + 0.00354605 prot_G00579 [chloroplast] + 0.0105973 prot_G00800 [chloroplast] + 0.00334461 prot_G00816 [chloroplast] + 0.00747528 prot_G01199 [chloroplast] + 0.0033811 prot_G01664 [chloroplast] + 0.0170967 prot_G01673 [chloroplast] + 0.0118793 prot_G01761 [chloroplast] + 0.014829 prot_G01779 [chloroplast] + 0.0144323 prot_P56761 [chloroplast] + 0.00342562 prot_P56779 [chloroplast] + 0.00150243 prot_P56781 [chloroplast] + 0.0025454 prot_P56782 [chloroplast] + 0.00239724 prot_P56790 [chloroplast] + 0.00163125 prot_P60129 [chloroplast] + 0.00139477 prot_P61839 [chloroplast] + 0.00161446 prot_P62095 [chloroplast] + 0.00152104 prot_P62100 [chloroplast] + 0.00138054 prot_P62109 [chloroplast] + 0.00172321 prot_P62113 [chloroplast] -> O2, oxygen [chloroplast] + 4 H+, proton [thylakoidLumen] + 2 Plastoquinol-9 [chloroplast]
   Genes: ATTanz_1_CG10430 and ATTanz_1_CG11250 and ATTanz_1_CG11260 and ATTanz_1_CG12230 and ATTanz_1_1G15490 and ATTanz_1_1G42390 and ATTanz_1_1G59910 and ATTanz_1_1G70640 and ATTanz_1_2G14190 and ATTanz_1_2G29960 and ATTanz_1_3G30260 and ATTanz_1_3G46540 and ATTanz_1_4G14150 and AtCg00070 and AtCg00080 and AtCg00220 and AtCg00270 and AtCg00300 and AtCg00550 and AtCg00560 and AtCg00570 and AtCg00580 and AtCg00690 and AtCg00700
   KEGG R09503; MetaNetX MNXR112923

4130. photosystem II, EC 1.10.3.9
   2 H2O, water [chloroplast] + 4 H+, proton [chloroplast] + 4 Photon [chloroplast] + 2 Plastoquinone-9 [chloroplast] + 0.00847227 prot_G00024 [chloroplast] + 0.00585607 prot_G00137 [chloroplast] + 0.00852701 prot_G00232 [chloroplast] + 0.0043989 prot_G00284 [chloroplast] + 0.00411388 prot_G00503 [chloroplast] + 0.00354605 prot_G00579 [chloroplast] + 0.0105973 prot_G00800 [chloroplast] + 0.00334461 prot_G00816 [chloroplast] + 0.00747528 prot_G01199 [chloroplast] + 0.0033811 prot_G01740 [chloroplast] + 0.0118793 prot_G01761 [chloroplast] + 0.0167511 prot_G01767 [chloroplast] + 0.014829 prot_G01779 [chloroplast] + 0.0144323 prot_P56761 [chloroplast] + 0.00342562 prot_P56779 [chloroplast] + 0.00150243 prot_P56781 [chloroplast] + 0.0025454 prot_P56782 [chloroplast] + 0.00239724 prot_P56790 [chloroplast] + 0.00163125 prot_P60129 [chloroplast] + 0.00139477 prot_P61839 [chloroplast] + 0.00161446 prot_P62095 [chloroplast] + 0.00152104 prot_P62100 [chloroplast] + 0.00138054 prot_P62109 [chloroplast] + 0.00172321 prot_P62113 [chloroplast] -> O2, oxygen [chloroplast] + 4 H+, proton [thylakoidLumen] + 2 Plastoquinol-9 [chloroplast]
   Genes: ATTanz_1_CG10430 and ATTanz_1_CG11160 and ATTanz_1_CG11350 and ATTanz_1_CG12230 and ATTanz_1_1G15490 and ATTanz_1_1G42390 and ATTanz_1_1G59910 and ATTanz_1_1G70640 and ATTanz_1_2G14190 and ATTanz_1_2G29960 and ATTanz_1_3G30260 and ATTanz_1_3G46540 and ATTanz_1_4G14150 and AtCg00070 and AtCg00080 and AtCg00220 and AtCg00270 and AtCg00300 and AtCg00550 and AtCg00560 and AtCg00570 and AtCg00580 and AtCg00690 and AtCg00700
   KEGG R09503; MetaNetX MNXR112923

4131. photosystem II, EC 1.10.3.9
   2 H2O, water [chloroplast] + 4 H+, proton [chloroplast] + 4 Photon [chloroplast] + 2 Plastoquinone-9 [chloroplast] + 0.00847227 prot_G00024 [chloroplast] + 0.00585607 prot_G00137 [chloroplast] + 0.00852701 prot_G00232 [chloroplast] + 0.0043989 prot_G00284 [chloroplast] + 0.00411388 prot_G00503 [chloroplast] + 0.00354605 prot_G00579 [chloroplast] + 0.0105973 prot_G00800 [chloroplast] + 0.00334461 prot_G00816 [chloroplast] + 0.00747528 prot_G01199 [chloroplast] + 0.0170967 prot_G01717 [chloroplast] + 0.0118793 prot_G01761 [chloroplast] + 0.0033811 prot_G01765 [chloroplast] + 0.014829 prot_G01779 [chloroplast] + 0.0144323 prot_P56761 [chloroplast] + 0.00342562 prot_P56779 [chloroplast] + 0.00150243 prot_P56781 [chloroplast] + 0.0025454 prot_P56782 [chloroplast] + 0.00239724 prot_P56790 [chloroplast] + 0.00163125 prot_P60129 [chloroplast] + 0.00139477 prot_P61839 [chloroplast] + 0.00161446 prot_P62095 [chloroplast] + 0.00152104 prot_P62100 [chloroplast] + 0.00138054 prot_P62109 [chloroplast] + 0.00172321 prot_P62113 [chloroplast] -> O2, oxygen [chloroplast] + 4 H+, proton [thylakoidLumen] + 2 Plastoquinol-9 [chloroplast]
   Genes: ATTanz_1_CG10430 and ATTanz_1_CG11150 and ATTanz_1_CG11360 and ATTanz_1_CG12230 and ATTanz_1_1G15490 and ATTanz_1_1G42390 and ATTanz_1_1G59910 and ATTanz_1_1G70640 and ATTanz_1_2G14190 and ATTanz_1_2G29960 and ATTanz_1_3G30260 and ATTanz_1_3G46540 and ATTanz_1_4G14150 and AtCg00070 and AtCg00080 and AtCg00220 and AtCg00270 and AtCg00300 and AtCg00550 and AtCg00560 and AtCg00570 and AtCg00580 and AtCg00690 and AtCg00700
   KEGG R09503; MetaNetX MNXR112923

4132. photosystem II, EC 1.10.3.9
   2 H2O, water [chloroplast] + 4 H+, proton [chloroplast] + 4 Photon [chloroplast] + 2 Plastoquinone-9 [chloroplast] + 0.00847227 prot_G00024 [chloroplast] + 0.00585607 prot_G00137 [chloroplast] + 0.00852701 prot_G00232 [chloroplast] + 0.0043989 prot_G00284 [chloroplast] + 0.00411388 prot_G00503 [chloroplast] + 0.00354605 prot_G00579 [chloroplast] + 0.0105973 prot_G00800 [chloroplast] + 0.00334461 prot_G00816 [chloroplast] + 0.00747528 prot_G01199 [chloroplast] + 0.0033811 prot_G01636 [chloroplast] + 0.0266649 prot_G01698 [chloroplast] + 0.0118793 prot_G01761 [chloroplast] + 0.0167511 prot_G01767 [chloroplast] + 0.0144323 prot_P56761 [chloroplast] + 0.00342562 prot_P56779 [chloroplast] + 0.00150243 prot_P56781 [chloroplast] + 0.0025454 prot_P56782 [chloroplast] + 0.00239724 prot_P56790 [chloroplast] + 0.00163125 prot_P60129 [chloroplast] + 0.00139477 prot_P61839 [chloroplast] + 0.00161446 prot_P62095 [chloroplast] + 0.00152104 prot_P62100 [chloroplast] + 0.00138054 prot_P62109 [chloroplast] + 0.00172321 prot_P62113 [chloroplast] -> O2, oxygen [chloroplast] + 4 H+, proton [thylakoidLumen] + 2 Plastoquinol-9 [chloroplast]
   Genes: ATTanz_1_CG10540 and ATTanz_1_CG11040 and ATTanz_1_CG11350 and ATTanz_1_CG12230 and ATTanz_1_1G15490 and ATTanz_1_1G42390 and ATTanz_1_1G59910 and ATTanz_1_1G70640 and ATTanz_1_2G14190 and ATTanz_1_2G29960 and ATTanz_1_3G30260 and ATTanz_1_3G46540 and ATTanz_1_4G14150 and AtCg00070 and AtCg00080 and AtCg00220 and AtCg00270 and AtCg00300 and AtCg00550 and AtCg00560 and AtCg00570 and AtCg00580 and AtCg00690 and AtCg00700
   KEGG R09503; MetaNetX MNXR112923

4133. photosystem II, EC 1.10.3.9
   2 H2O, water [chloroplast] + 4 H+, proton [chloroplast] + 4 Photon [chloroplast] + 2 Plastoquinone-9 [chloroplast] + 0.00847227 prot_G00024 [chloroplast] + 0.00585607 prot_G00137 [chloroplast] + 0.00852701 prot_G00232 [chloroplast] + 0.0043989 prot_G00284 [chloroplast] + 0.00411388 prot_G00503 [chloroplast] + 0.00354605 prot_G00579 [chloroplast] + 0.0105973 prot_G00800 [chloroplast] + 0.00334461 prot_G00816 [chloroplast] + 0.00747528 prot_G01199 [chloroplast] + 0.0170967 prot_G01601 [chloroplast] + 0.0266649 prot_G01698 [chloroplast] + 0.0118793 prot_G01761 [chloroplast] + 0.0033811 prot_G01765 [chloroplast] + 0.0144323 prot_P56761 [chloroplast] + 0.00342562 prot_P56779 [chloroplast] + 0.00150243 prot_P56781 [chloroplast] + 0.0025454 prot_P56782 [chloroplast] + 0.00239724 prot_P56790 [chloroplast] + 0.00163125 prot_P60129 [chloroplast] + 0.00139477 prot_P61839 [chloroplast] + 0.00161446 prot_P62095 [chloroplast] + 0.00152104 prot_P62100 [chloroplast] + 0.00138054 prot_P62109 [chloroplast] + 0.00172321 prot_P62113 [chloroplast] -> O2, oxygen [chloroplast] + 4 H+, proton [thylakoidLumen] + 2 Plastoquinol-9 [chloroplast]
   Genes: ATTanz_1_CG10540 and ATTanz_1_CG11030 and ATTanz_1_CG11360 and ATTanz_1_CG12230 and ATTanz_1_1G15490 and ATTanz_1_1G42390 and ATTanz_1_1G59910 and ATTanz_1_1G70640 and ATTanz_1_2G14190 and ATTanz_1_2G29960 and ATTanz_1_3G30260 and ATTanz_1_3G46540 and ATTanz_1_4G14150 and AtCg00070 and AtCg00080 and AtCg00220 and AtCg00270 and AtCg00300 and AtCg00550 and AtCg00560 and AtCg00570 and AtCg00580 and AtCg00690 and AtCg00700
   KEGG R09503; MetaNetX MNXR112923

4134. photosystem II, EC 1.10.3.9
   2 H2O, water [chloroplast] + 4 H+, proton [chloroplast] + 4 Photon [chloroplast] + 2 Plastoquinone-9 [chloroplast] + 0.00847227 prot_G00024 [chloroplast] + 0.00585607 prot_G00137 [chloroplast] + 0.00852701 prot_G00232 [chloroplast] + 0.0043989 prot_G00284 [chloroplast] + 0.00411388 prot_G00503 [chloroplast] + 0.00354605 prot_G00579 [chloroplast] + 0.0105973 prot_G00800 [chloroplast] + 0.00334461 prot_G00816 [chloroplast] + 0.00747528 prot_G01199 [chloroplast] + 0.0033811 prot_G01568 [chloroplast] + 0.0266649 prot_G01698 [chloroplast] + 0.0170967 prot_G01731 [chloroplast] + 0.0118793 prot_G01761 [chloroplast] + 0.0144323 prot_P56761 [chloroplast] + 0.00342562 prot_P56779 [chloroplast] + 0.00150243 prot_P56781 [chloroplast] + 0.0025454 prot_P56782 [chloroplast] + 0.00239724 prot_P56790 [chloroplast] + 0.00163125 prot_P60129 [chloroplast] + 0.00139477 prot_P61839 [chloroplast] + 0.00161446 prot_P62095 [chloroplast] + 0.00152104 prot_P62100 [chloroplast] + 0.00138054 prot_P62109 [chloroplast] + 0.00172321 prot_P62113 [chloroplast] -> O2, oxygen [chloroplast] + 4 H+, proton [thylakoidLumen] + 2 Plastoquinol-9 [chloroplast]
   Genes: ATTanz_1_CG10540 and ATTanz_1_CG10940 and ATTanz_1_CG11450 and ATTanz_1_CG12230 and ATTanz_1_1G15490 and ATTanz_1_1G42390 and ATTanz_1_1G59910 and ATTanz_1_1G70640 and ATTanz_1_2G14190 and ATTanz_1_2G29960 and ATTanz_1_3G30260 and ATTanz_1_3G46540 and ATTanz_1_4G14150 and AtCg00070 and AtCg00080 and AtCg00220 and AtCg00270 and AtCg00300 and AtCg00550 and AtCg00560 and AtCg00570 and AtCg00580 and AtCg00690 and AtCg00700
   KEGG R09503; MetaNetX MNXR112923

Subsystem: Lightreactions